Terpenoid backbone biosynthesis in Haemophilus influenzae 2019
Subsystem of 1232659.5 (emmamglass/PATHGENN), a genome-scale metabolic model of Haemophilus influenzae 2019. It holds 10 reactions and 9 genes.
The model file names no subsystems; reactions are grouped by the subsystem or pathway that their identifiers have in BiGG, VMH, KEGG or MetaCyc, so a group may be only a fragment of its pathway.
Identifiers like hiw:NTHI477_00477 are KEGG genes, often of other species, which seem to stand in for this genome's matching genes.

- 4--cytidine5-diphospho-2-C-methyl-D-erythritol + ATP <-> 2-phospho-4--cytidine5-diphospho-2-C-methyl-D-erythritol + ADP + H+ in the cytosol. Cdp-Me Kinase (EC 2.7.1.148), encoded by hiw:NTHI477_00477.
- 2-C-methyl-D-erythritol2-4-cyclodiphosphate + 2 Reducedferredoxin + 2 H+ <-> 1-Hydroxy-2-methyl-2-butenyl 4-diphosphate + 2 Oxidizedferredoxin + H2O in the cytosol. (E)-4-hydroxy-3-methylbut-2-en-1-yl-diphosphate:oxidized ferredoxin (EC 1.17.7.1), encoded by hiq:CGSHiGG_04650.
- NADH + H+ + 1-Hydroxy-2-methyl-2-butenyl 4-diphosphate -> DMAPP + H2O + NAD in the cytosol. (E)-4-hydroxy-3-methylbut-2-en-1-yl diphosphate reductase (EC 1.17.1.2), encoded by hip:CGSHiEE_06935 or sth:STH1670.
- Isopentenyldiphosphate + DMAPP -> PPi + H+ + Geranyldiphosphate in the cytosol. (2E,6E)-farnesyl diphosphate synthetase (EC 2.5.1.1), encoded by hiz:R2866_0950.
- Geranyldiphosphate + Isopentenyldiphosphate -> PPi + H+ + Farnesyldiphosphate in the cytosol. (2E,6E)-farnesyl diphosphate synthase (EC 2.5.1.10), encoded by hiz:R2866_0950.
- 5 Isopentenyldiphosphate + Farnesyldiphosphate -> Farnesylfarnesylgeraniol + 5 PPi + 5 H+ in the cytosol. (2E,6E)-Farnesyl-Diphosphate:Isopentenyl-Diphosphate Farnesyltranstransferase (Adding 5 Isopentenyl Units) (EC 2.5.1.90), encoded by hit:NTHI1044.
- NADPH + H+ + 1-Hydroxy-2-methyl-2-butenyl 4-diphosphate -> H2O + NADP + Isopentenyldiphosphate in the cytosol. (E)-4-hydroxy-3-methylbut-2-en-1-yl diphosphate reductase (EC 1.17.1.2), encoded by hip:CGSHiEE_06935 or sth:STH1670.
- trans,trans,cis-Geranylgeranyl diphosphate + 7 Isopentenyldiphosphate -> Bactoprenyl diphosphate + 7 PPi + 7 H+ in the cytosol. Di-Trans,Poly-Cis-Decaprenyl-Diphosphate:Isopentenyl-Diphosphate (EC 2.5.1.31), encoded by hin:HI0920.
- 2-C-methyl-D-erythritol4-phosphate + NADP <-> 1-deoxy-D-xylulose5-phosphate + NADPH + H+ in the cytosol. 1-Deoxy-D-xylulose-5-phosphate isomeroreductase (EC 1.1.1.267), encoded by hiq:CGSHiGG_07530.
- CMP + 2-C-methyl-D-erythritol2-4-cyclodiphosphate -> 2-phospho-4--cytidine5-diphospho-2-C-methyl-D-erythritol in the cytosol. 2-C-methyl-D-erythritol 2,4-cyclodiphosphate synthase (EC 4.6.1.12), encoded by hik:HifGL_000300.

Genes: hit:NTHI1044, hin:HI0920, hiw:NTHI477_00477, hiq:CGSHiGG_04650, hip:CGSHiEE_06935, sth:STH1670, hiq:CGSHiGG_07530, hiz:R2866_0950, hik:HifGL_000300